Inorganic Ion Transport and Metabolism in an organism or community that the file does not name
Subsystem of SRR9206317.asm1 (Gibbons-Lab/2021_microbiome_course_data), a genome-scale metabolic model of an organism or community that the file does not name. It holds 50 reactions and 35 genes.
The model file names no subsystems; reactions are grouped by the subsystem or pathway that their identifiers have in BiGG, VMH, KEGG or MetaCyc, so a group may be only a fragment of its pathway.

1. Calcium / sodium antiporter (1:1) (CAt6pp)
   Calcium [cytosol] + Sodium [periplasm] ⇌ Calcium [periplasm] + Sodium [cytosol]
   Genes: k141_0_25

2. Iron (II) transport via ABC system (periplasm) (FE2abcpp)
   ATP [cytosol] + Fe2+ [periplasm] + H2O [cytosol] → ADP [cytosol] + Fe2+ [cytosol] + H+ [cytosol] + Phosphate [cytosol]
   Genes: k141_43_44 or (k141_59_143 and k141_6_74)

3. Ferroxidase (FEROc), EC 1.16.3.1
   4 Fe2+ + 4 H+ + O2 → 4 Iron (Fe3+) + 2 H2O  (cytosol)
   Genes: k141_6_310

4. Iron (II) transport in via proton symport (periplasm) (FE2t2pp)
   Fe2+ [periplasm] + H+ [periplasm] → Fe2+ [cytosol] + H+ [cytosol]
   Genes: k141_46_17

5. Iron (+2) transport in via permease (no H+) (FE2tpp)
   Fe2+ [periplasm] → Fe2+ [cytosol]
   Genes: k141_0_24

6. Iron transport from ferric-dicitrate via ABC system (periplasm) (FE3DCITabcpp)
   ATP [cytosol] + Fe(III)dicitrate [periplasm] + H2O [cytosol] → ADP [cytosol] + 2 Citrate [cytosol] + Iron (Fe3+) [cytosol] + H+ [cytosol] + Phosphate [cytosol]
   Genes: k141_38_193 or (k141_6_73 and k141_6_74)

7. Fe-enterobactin transport via ABC system (periplasm) (FEENTERabcpp), EC 3.6.3.34
   ATP [cytosol] + Fe-enterobactin [periplasm] + H2O [cytosol] → ADP [cytosol] + Fe-enterobactin [cytosol] + H+ [cytosol] + Phosphate [cytosol]
   Genes: k141_6_73 and k141_6_74

8. Fe-enterobactin reduction (Fe(III)-unloading) (FEENTERR2)
   2 Fe-enterobactin + Reduced FMN → 2 Enterochelin + 2 Fe2+ + FMN C17H19N4O9P + 2 H+  (cytosol)

9. Enterochelin transport (secretion periplasm) (FEENTERtex)
   Enterochelin [periplasm] + H+ [periplasm] → Enterochelin [extracellular space] + H+ [cytosol]

10. Ferroxidase (FEROpp), EC 1.16.3.1
   4 Fe2+ + 4 H+ + O2 → 4 Iron (Fe3+) + 2 H2O  (periplasm)

11. Iron (III) transport via ABC system (periplasm to cytoplasm) (FE3abcpp), EC 3.6.3.30
   ATP [cytosol] + Iron (Fe3+) [periplasm] + H2O [cytosol] → ADP [cytosol] + Iron (Fe3+) [cytosol] + H+ [cytosol] + Phosphate [cytosol]
   Genes: k141_59_46 or (k141_38_193 and k141_59_46)

12. Mercury (Hg+2) ABC transporter (periplasm) (HG2abcpp)
   ATP [cytosol] + H2O [cytosol] + Mercury charged 2 [cytosol] → ADP [cytosol] + H+ [cytosol] + Mercury charged 2 [periplasm] + Phosphate [cytosol]
   Genes: k141_26_93 or k141_6_231

13. Magnesium (+2) transport in via diffusion (MG2tpp)
   Magnesium [periplasm] → Magnesium [cytosol]
   Genes: k141_38_33

14. Magnesium (Mg+2) ABC transporter (ubtake, periplasm) (MG2uabcpp), EC 3.6.3.2
   ATP [cytosol] + H2O [cytosol] + Magnesium [periplasm] → ADP [cytosol] + H+ [cytosol] + Magnesium [cytosol] + Phosphate [cytosol]
   Genes: k141_0_181 or k141_11_86

15. Nitrious oxide transport (diffusion) (N2Otpp)
   Nitrous oxide [periplasm] ⇌ Nitrous oxide [cytosol]
   Genes: none (spontaneous)

16. Sodium proton antiporter (H:NA is 2) (periplasm) (NAt3_2pp)
   2 H+ [periplasm] + Sodium [cytosol] → 2 H+ [cytosol] + Sodium [periplasm]
   Genes: k141_0_147

17. Sodium transport out via proton antiport (cytoplasm to periplasm) (NAt3pp)
   H+ [periplasm] + Sodium [cytosol] → H+ [cytosol] + Sodium [periplasm]
   Genes: k141_0_110 or k141_16_19

18. Ammonia reversible transport (periplasm) (NH4tpp)
   Ammonium [periplasm] ⇌ Ammonium [cytosol]
   Genes: none (spontaneous)

19. O2 transport via diffusion (periplasm) (O2tpp)
   O2 [periplasm] ⇌ O2 [cytosol]
   Genes: none (spontaneous)

20. Salmochelin S4 Fe III transport via ABC system periplasm (SALCHS4FEabcpp)
   ATP [cytosol] + H2O [cytosol] + Salmochelin-S4-Fe-III [periplasm] → ADP [cytosol] + H+ [cytosol] + Phosphate [cytosol] + Salmochelin-S4-Fe-III [cytosol]
   Genes: k141_6_73 and k141_6_74

21. Salmochelin S4 Fe III reduction Fe III unloading (SALCHS4FER2)
   Reduced FMN + 2 Salmochelin-S4-Fe-III → 2 Fe2+ + FMN C17H19N4O9P + 4 H+ + 2 Salmochelin-S4  (cytosol)

22. Salmochelin S4 transport secretion periplasm (SALCHS4tex)
   H+ [periplasm] + Salmochelin-S4 [periplasm] → H+ [cytosol] + Salmochelin-S4 [extracellular space]

23. Sulfate transport in via proton symport (periplasm to cytoplasm) (SO4t2pp)
   H+ [periplasm] + Sulfate [periplasm] → H+ [cytosol] + Sulfate [cytosol]
   Genes: k141_16_6

24. Sulfate transport via ABC system (periplasm) (SULabcpp), EC 3.6.3.25
   ATP [cytosol] + H2O [cytosol] + Sulfate [periplasm] → ADP [cytosol] + H+ [cytosol] + Phosphate [cytosol] + Sulfate [cytosol]
   Genes: k141_22_202 or k141_33_67

25. Thiosulfate transport via ABC system (periplasm) (TSULabcpp), EC 3.6.3.25
   ATP [cytosol] + H2O [cytosol] + Thiosulfate [periplasm] → ADP [cytosol] + H+ [cytosol] + Phosphate [cytosol] + Thiosulfate [cytosol]
   Genes: k141_22_202 or k141_33_67

26. Cadmium (Cd+2) ABC transporter (periplasm) (CD2abcpp), EC 3.6.3.3, 3.6.3.46
   ATP [cytosol] + Cadmium [cytosol] + H2O [cytosol] → ADP [cytosol] + Cadmium [periplasm] + H+ [cytosol] + Phosphate [cytosol]
   Genes: k141_26_93 or k141_6_231

27. Cadmium (+2) transport in via permease (no H+) (CD2tpp)
   Cadmium [periplasm] → Cadmium [cytosol]
   Genes: k141_0_24

28. Cadmium (Cd+2) transport out via proton antiport (periplasm) (CD2t3pp)
   Cadmium [cytosol] + H+ [periplasm] → Cadmium [periplasm] + H+ [cytosol]
   Genes: k141_26_34

29. Chloride transport out via proton antiport (2:1) (periplasm) (CLt3_2pp)
   2 Chloride [cytosol] + H+ [periplasm] → 2 Chloride [periplasm] + H+ [cytosol]
   Genes: k141_60_48

30. Chloride ion transport in via diffusion (periplasm) (CLtipp)
   Chloride [periplasm] → Chloride [cytosol]
   Genes: k141_60_48

31. Cobalt (Co+2) ABC transporter (periplasm) (COBALT2abcpp)
   ATP [cytosol] + Co2+ [cytosol] + H2O [cytosol] → ADP [cytosol] + Co2+ [periplasm] + H+ [cytosol] + Phosphate [cytosol]
   Genes: k141_26_93 or k141_60_117 or k141_6_231

32. Cobalt transport in via permease (no H+) (COBALT2tpp)
   Co2+ [periplasm] → Co2+ [cytosol]
   Genes: k141_0_24 or k141_38_33

33. Cobalt (Co+2) transport out via proton antiport (periplasm) (COBALT2t3pp)
   Co2+ [cytosol] + H+ [periplasm] → Co2+ [periplasm] + H+ [cytosol]
   Genes: k141_26_34

34. Cobalt II transport via ABC system periplasm I (Cobalt2abcppI)
   ATP [cytosol] + Co2+ [periplasm] + H2O [cytosol] → ADP [cytosol] + Co2+ [cytosol] + H+ [cytosol] + Phosphate [cytosol]
   Genes: k141_26_88 or k141_60_117

35. Copper (Cu+2) ABC transporter (periplasm) (CU2abcpp), EC 3.6.3.4
   ATP [cytosol] + Copper [cytosol] + H2O [cytosol] → ADP [cytosol] + Copper [periplasm] + H+ [cytosol] + Phosphate [cytosol]
   Genes: k141_26_93 or k141_6_231

36. Copper transport in via permease (no H+) (CU2tpp)
   Copper [periplasm] → Copper [cytosol]
   Genes: k141_0_24

37. Potassium ABC transporter (periplasm) (Kabcpp), EC 3.6.3.10, 3.6.3.12
   ATP [cytosol] + H2O [cytosol] + Potassium [periplasm] → ADP [cytosol] + H+ [cytosol] + Potassium [cytosol] + Phosphate [cytosol]
   Genes: (k141_6_231 and k141_6_232) or (k141_6_228 and k141_6_231 and k141_6_232) or (k141_6_230 and k141_6_231 and k141_6_232)

38. Potassium transport out via proton antiport (periplasm) (Kt3pp)
   H+ [periplasm] + Potassium [cytosol] → H+ [cytosol] + Potassium [periplasm]
   Genes: k141_31_14 or k141_33_37

39. Potassium transport in via proton symport (periplasm) (Kt2pp)
   H+ [periplasm] + Potassium [periplasm] → H+ [cytosol] + Potassium [cytosol]
   Genes: k141_11_36 or k141_59_138 or (k141_11_36 and k141_59_138)

40. Manganese (Mn+2) transport out via proton antiport (periplasm) (MN2t3pp)
   H+ [periplasm] + Manganese [cytosol] → H+ [cytosol] + Manganese [periplasm]
   Genes: k141_26_34

41. Manganese transport in via permease (no H+) (MN2tpp)
   Manganese [periplasm] → Manganese [cytosol]
   Genes: k141_0_24

42. Manganese Mn2 transport via ABC system periplasm (MNabc_1), EC 3.6.3.35
   ATP [cytosol] + H2O [cytosol] + Manganese [periplasm] → ADP [cytosol] + H+ [cytosol] + Manganese [cytosol] + Phosphate [cytosol]
   Genes: k141_22_79 or k141_59_203 or (k141_59_143 and k141_59_203) or (k141_59_143 and k141_6_74)

43. Nickle (Ni+2) ABC transporter (periplasm) (NI2abcpp), EC 3.6.3.24
   ATP [cytosol] + H2O [cytosol] + Nickel [cytosol] → ADP [cytosol] + H+ [cytosol] + Nickel [periplasm] + Phosphate [cytosol]
   Genes: k141_26_93 or k141_6_231

44. Nickel (+2) transport in via permease (no H+) (NI2tpp)
   Nickel [periplasm] → Nickel [cytosol]
   Genes: k141_38_33

45. Nickle (Ni+2) transport out via proton antiport (periplasm) (NI2t3pp)
   H+ [periplasm] + Nickel [cytosol] → H+ [cytosol] + Nickel [periplasm]
   Genes: k141_26_34

46. Nickel transport via ABC system (uptake, periplasm) (NI2uabcpp), EC 3.6.3.24
   ATP [cytosol] + H2O [cytosol] + Nickel [periplasm] → ADP [cytosol] + H+ [cytosol] + Nickel [cytosol] + Phosphate [cytosol]
   Genes: k141_59_227 or k141_60_117

47. Zinc (Zn+2) ABC transporter, efflux (periplasm) (ZN2abcpp), EC 3.6.3.5
   ATP [cytosol] + H2O [cytosol] + Zinc [cytosol] → ADP [cytosol] + H+ [cytosol] + Phosphate [cytosol] + Zinc [periplasm]
   Genes: k141_26_93 or k141_6_231

48. Zinc transport in via permease (no H+) (ZN2tpp)
   Zinc [periplasm] → Zinc [cytosol]
   Genes: k141_0_24

49. Zinc (Zn+2) transport out via proton antiport (periplasm) (ZN2t3pp)
   H+ [periplasm] + Zinc [cytosol] → H+ [cytosol] + Zinc [periplasm]
   Genes: k141_26_34

50. Zinc (Zn+2) transport via ABC system (periplasm) (ZNabcpp), EC 3.6.3.5
   ATP [cytosol] + H2O [cytosol] + Zinc [periplasm] → ADP [cytosol] + H+ [cytosol] + Phosphate [cytosol] + Zinc [cytosol]
   Genes: k141_22_79 or k141_59_203 or (k141_59_143 and k141_59_203)